Propanoate metabolism in Cytophaga hutchinsonii ATCC 33406
Subsystem of KBase model GCF_000014145.1, a genome-scale metabolic model of Cytophaga hutchinsonii ATCC 33406. It holds 3 reactions and 1 gene.
The model file names no subsystems; reactions are grouped by the subsystem or pathway that their identifiers have in BiGG, VMH, KEGG or MetaCyc, so a group may be only a fragment of its pathway.

reaction | equation | compartment | EC | gene rule | PMID
rxn00986_c0: ATP:propanoate adenylyltransferase | PPi + Propionyladenylate → ATP + Propionate | cytosol | 6.2.1.1, 6.2.1.17 | CHU_RS11815 | -
rxn00669_c0: Propanoate:CoA ligase (ADP-forming) | ATP + CoA + Propionate ⇌ ADP + Phosphate + Propionyl-CoA | cytosol | 6.2.1.13 | CHU_RS11815 | -
rxn00675_c0: Propionyladenylate:CoA propionyltransferase | CoA + Propionyladenylate → AMP + H+ + Propionyl-CoA | cytosol | 6.2.1.1, 6.2.1.17 | CHU_RS11815 | -